# Nitrogen cycle - Cucurbita maxima (winter squash)
KEGG pathway cmax01310
Organism: Cucurbita maxima (winter squash) (Eukaryotes > Plants > Eudicots > Cucumber family)
Genes are placed on KEGG's reference pathway by orthology. The organism may not use every step.
Class: Pathway map

This map is essentially the same as map00910 Nitrogen metabolism, but an emphasis here is how chemical compounds are transformed as a biogeochemical cycle and how different microorganisms are involved in specific transformation processes represented by KEGG module M numbers. They include: nitrogen fixation of converting atmospheric nitrogen to ammonia by diazotrophs, such as Rhizobium and Klebsiella, nitrification or oxidation of ammonia to nitrite and nitrate by denitrifying bacteria, such as Nitrosospira, denitrification or reduction of nitrate ultimately to molecular nitrogen by denitrifying bacteria, such as Pseudomonas, dissimilatory nitrate reduction from nitrate to ammonia by many bacteria including Enterobacteria, and annamox or anaerobic ammonium oxidation for conversion of nitrite and ammonium ion directly to molecular nitrogen by certain Planctomycetota. In the nitrogen cycle, eukaryotes are involved only in the energy-consuming assimilatory nitrate reduction. More details of organism groups responsible for each transformation step can be viewed from Taxonomy mapping.

## Assimilatory nitrate reduction, nitrate => ammonia (module M00531, complete in this genome)
1. Nitrate => Nitrite. Nitrite + NAD+ + H2O <=> Nitrate + NADH + H+ (R00794, EC 1.7.1.1, 1.7.1.2). Catalysed by nitrate reductase (NAD(P)H): 111476969, 111487583, 111489182, 111489275, 111489277. Alternatively: Nitrite + NADP+ + H2O <=> Nitrate + NADPH + H+ (R00796, EC 1.7.1.2, 1.7.1.3). Catalysed by nitrate reductase (NAD(P)H): 111476969, 111487583, 111489182, 111489275, 111489277.
2. Nitrite => Ammonia. Ammonia + 2 H2O + 6 Oxidized ferredoxin <=> Nitrite + 6 Reduced ferredoxin + 6 H+ (R00790, EC 1.7.7.1). Catalysed by ferredoxin-nitrite reductase: 111482895.

## Modules complete in this genome
  Assimilatory nitrate reduction, nitrate => ammonia (M00531)
